Drug metabolism in Escherichia coli O104 H4 str 2009EL 2071
Subsystem of AGORA2 Escherichia coli O104 H4 str 2009EL 2071, a genome-scale metabolic model of Escherichia coli O104 H4 str 2009EL 2071, version 2.01. It holds 185 reactions and 4 genes.

- 1-hydroxy S-ibuprofen-glucuronide + Water => 1-hydroxy S-ibuprofen + D-glucuronate + proton in the cytosol. 1-hydroxy S-ibuprofen beta-glucuronidase, encoded by 1133853.3.2514_56.peg.
- 1-OH-midazolam-glucuronide + Water => 1-OH-midazolam + D-glucuronate in the cytosol. 1-OH-midazolam-glucuronide beta-glucuronidase, encoded by 1133853.3.2514_56.peg.
- 2-hydroxy-atorvastatin-acyl-glucuronide + Water => 2-hydroxy-atorvastatin-acid / ortho-hydroxy-atorvastatin acid + D-glucuronate + proton in the cytosol. 2-hydroxy-atorvastatin-acyl-glucuronide beta-glucuronidase, encoded by 1133853.3.2514_56.peg.
- 2-hydroxy-atorvastatin-lactone-glucuronide + Water => 2-hydroxy-atorvastatin-lactone / ortho-hydroxy-atorvastatin lactone + D-glucuronate in the cytosol. 2-hydroxy-atorvastatin-lactone-glucuronide beta-glucuronidase, encoded by 1133853.3.2514_56.peg.
- 2-hydroxy S-ibuprofen-glucuronide + Water => 2-hydroxy-S-ibuprofen + D-glucuronate + proton in the cytosol. 2-hydroxy-S-ibuprofen beta-glucuronidase, encoded by 1133853.3.2514_56.peg.
- 2-Hydroxy Carbamazepine Glucuronide + Water => 2-Hydroxycarbamazepine + D-glucuronate in the cytosol. 2-Hydroxy Carbamazepine Glucuronide beta-glucuronidase, encoded by 1133853.3.2514_56.peg.
- 2-Hydroxymetronidazole Glucuronide + Water => 2-Hydroxymetronidazole + D-glucuronate in the cytosol. 2-Hydroxymetronidazole Glucuronide beta-glucuronidase, encoded by 1133853.3.2514_56.peg.
- 3-hydroxy S-ibuprofen-glucuronide + Water => 3-hydroxy S-ibuprofen + D-glucuronate + proton in the cytosol. 3-hydroxy S-ibuprofen beta-glucuronidase, encoded by 1133853.3.2514_56.peg.
- 3-Hydroxy Carbamazepine Glucuronide + Water => 3-Hydroxycarbamazepine + D-glucuronate in the cytosol. 3-Hydroxy Carbamazepine Glucuronide beta-glucuronidase, encoded by 1133853.3.2514_56.peg.
- 3-Hydroxydesloratadine Glucuronide + Water => 3-Hydroxydesloratadine + D-glucuronate in the cytosol. 3-Hydroxydesloratadine Glucuronide beta-glucuronidase, encoded by 1133853.3.2514_56.peg.
- 3-Hydroxy N-Desethylamiodarone Glucuronide (3-Hydroxy_MDEA_Glc) (M15) + Water => 3-Hydroxy N-Desethylamiodarone (3-Hydroxy_MDEA) (M8) + D-glucuronate in the cytosol. 3-Hydroxy N-Desethylamiodarone Glucuronide (3-Hydroxy_MDEA_Glc) (M15) beta-glucuronidase, encoded by 1133853.3.2514_56.peg.
- 3-Hydroxymorphinan O-Glucuronide + Water => 3-Hydroxymorphinan + D-glucuronate in the cytosol. 3-Hydroxymorphinan O-Glucuronide beta-glucuronidase, encoded by 1133853.3.2514_56.peg.
- 4-Dehydroxytempol 1-O-Glucuronide + Water => 4-Dehydroxytempol + D-glucuronate + proton in the cytosol. 4-Dehydroxytempol 1-O-Glucuronide beta-glucuronidase, encoded by 1133853.3.2514_56.peg.
- 4-OH-midazolam-glucuronide + Water => 4-OH-midazolam + D-glucuronate in the cytosol. 4-OH-midazolam-glucuronide beta-glucuronidase, encoded by 1133853.3.2514_56.peg.
- 4-Hydroxydiclofenac Glucuronide + Water => 4-Hydroxydiclofenac + D-glucuronate + proton in the cytosol. 4-Hydroxydiclofenac Glucuronide beta-glucuronidase, encoded by 1133853.3.2514_56.peg.
- 4-Hydroxybenzyl Ketoprofen Glucuronide + Water => 4-Hydroxybenzyl Ketoprofen + D-glucuronate + proton in the cytosol. 4-Hydroxybenzyl Ketoprofen Glucuronide beta-glucuronidase, encoded by 1133853.3.2514_56.peg.
- 4-Hydroxy Levamisole Glucuronide + Water => 4-Hydroxy Levamisole (M1) + D-glucuronate in the cytosol. 4-Hydroxy Levamisole Glucuronide beta-glucuronidase, encoded by 1133853.3.2514_56.peg.
- 4-Hydroxymethamphetamine Glucuronide + Water => 4-Hydroxymethamphetamine + D-glucuronate + proton in the cytosol. 4-Hydroxymethamphetamine Glucuronide beta-glucuronidase, encoded by 1133853.3.2514_56.peg.
- 4-Hydroxypropranolol Glucuronide + Water => 4-Hydroxypropanolol + D-glucuronate in the cytosol. 4-Hydroxypropranolol Glucuronide beta-glucuronidase, encoded by 1133853.3.2514_56.peg.
- 4-Hydroxy Triazolam Glucuronide + Water => 4-Hydroxytriazolam + D-glucuronate in the cytosol. 4-Hydroxy Triazolam Glucuronide beta-glucuronidase, encoded by 1133853.3.2514_56.peg.
- 4-Hydroxyvoriconazole Glucuronide + Water => 4-Hydroxyvoriconazole + D-glucuronate + proton in the cytosol. 4-Hydroxyvoriconazole Glucuronide beta-glucuronidase, encoded by 1133853.3.2514_56.peg.
- 5,6-Dihydro-5-fluorouracil + Nicotinamide adenine dinucleotide phosphate <=> 5-Fluorouracil + proton + Nicotinamide adenine dinucleotide phosphate - reduced in the cytosol. Dihydrouracil Dehydrogenase (NADP) (5,6-dihydro-fluorouracil), encoded by 1133853.3.1811_36.peg.
- 5-hydroxy-fluvastatin-glucuronide + Water => 5-hydroxy-fluvastatin + D-glucuronate in the cytosol. 5-hydroxy-fluvastatin-glucuronide beta-glucuronidase, encoded by 1133853.3.2514_56.peg.
- 5-Hydroxy-Sulfapyridine-O-Glucuronide + Water => 5-Hydroxy-Sulfapyridine + D-glucuronate + proton in the cytosol. 5-Hydroxy-Sulfapyridine-O-Glucuronide beta-glucuronidase, encoded by 1133853.3.2514_56.peg.
- 6-beta-OH-gliclazide-glucuronide + Water => 6-beta-OH-gliclazide + D-glucuronate in the cytosol. 6-beta-OH-gliclazide-glucuronide beta-glucuronidase, encoded by 1133853.3.2514_56.peg.
- 6-hydroxy-fluvastatin-glucuronide + Water => 6-hydroxy-fluvastatin + D-glucuronate in the cytosol. 6-hydroxy-fluvastatin-glucuronide beta-glucuronidase, encoded by 1133853.3.2514_56.peg.
- 7-beta-OH-gliclazide-glucuronide + Water => 7-beta-OH-gliclazide + D-glucuronate in the cytosol. 7-beta-OH-gliclazide beta-glucuronidase, encoded by 1133853.3.2514_56.peg.
- 7-hydroxy-Efavirenz Glucuronide + Water => 7-hydroxy-Efavirenz + D-glucuronate + proton in the cytosol. 7-hydroxy-Efavirenz Glucuronide beta-glucuronidase, encoded by 1133853.3.2514_56.peg.
- 8,14-Dihydroxyefavirenz Glucuronide + Water => 8,14-Dihydroxyefavirenz + D-glucuronate + proton in the cytosol. 8 14-Dihydroxyefavirenz Glucuronide beta-glucuronidase, encoded by 1133853.3.2514_56.peg.
- 8-hydroxy-Efavirenz Glucuronide + Water => 8-hydroxy-Efavirenz + D-glucuronate + proton in the cytosol. 8-hydroxy-Efavirenz Glucuronide beta-glucuronidase, encoded by 1133853.3.2514_56.peg.
- 5-Aminosalicylic Acid (Mesalamine) + Acetyl-CoA => N-Acetyl-5-Aminosalicylic Acid + Coenzyme A in the cytosol. 5-aminosalicylic acid acetylation, encoded by 1133853.3.2723_48.peg.
- Acetaminophen glucuronide + Water => acetaminophen/ paracetamol + D-glucuronate in the cytosol. Acetaminophen glucuronide beta-glucuronidase, encoded by 1133853.3.2514_56.peg.
- Acetaminophen Glucuronide + Water => acetaminophen/ paracetamol + D-glucuronate in the cytosol. Acetaminophen Glucuronide beta-glucuronidase, encoded by 1133853.3.2514_56.peg.
- Acetyl 4-Aminobenzoylglycine Glucuronide + Water => Acetyl 4-Aminobenzoylglycine + D-glucuronate in the cytosol. Acetyl 4-Aminobenzoylglycine Glucuronide beta-glucuronidase, encoded by 1133853.3.2514_56.peg.
- O2 [periplasm] + R788 (Fostamatinib) [periplasm] => Carbon dioxide [periplasm] + proton [cytosol] + hydrogenphosphate [cytosol] + R406 [periplasm]. Glycerone Phosphate Phosphohydrolase (Fostamatinib), periplasmatic, no gene assigned.
- 4-Hydroxyalprazolam Glucuronide + Water => 4-Hydroxyalprazolam + D-glucuronate in the cytosol. 4-Hydroxyalprazolam Glucuronide beta-glucuronidase, encoded by 1133853.3.2514_56.peg.
- Alpha-Hydroxyalprazolam Glucuronide + Water => Alpha-Hydroxyalprazolam + D-glucuronate in the cytosol. Alpha-Hydroxyalprazolam Glucuronide beta-glucuronidase, encoded by 1133853.3.2514_56.peg.
- Desmethylalfentanil Glucuronide (AM14 Glucuronide) + Water => Desmethylalfentanil (AM14) + D-glucuronate + proton in the cytosol. Desmethylalfentanil Glucuronide (AM14 Glucuronide) beta-glucuronidase, encoded by 1133853.3.2514_56.peg.
- AM1c-glucuronide (cyclosporine) + Water => AM1c (cyclosporine) + D-glucuronate in the cytosol. AM1c-glucuronide (cyclosporine) beta-glucuronidase, encoded by 1133853.3.2514_56.peg.
- N-(4-Hydroxyphenyl)Propanamide Glucuronide (AM5 Glucuronide) + Water => N-(4-Hydroxyphenyl)Propanamide (AM5) + D-glucuronate + proton in the cytosol. N-(4-Hydroxyphenyl)Propanamide Glucuronide (AM5 Glucuronide) beta-glucuronidase, encoded by 1133853.3.2514_56.peg.
- Desmethylnoralfentanil Glucuronide (AM6 Glucuronide) + Water => Desmethylnoralfentanil (AM6) + D-glucuronate + proton in the cytosol. Desmethylnoralfentanil Glucuronide (AM6 Glucuronide) beta-glucuronidase, encoded by 1133853.3.2514_56.peg.
- Carboxylamiodarone Glucuronide (M19) + Water => Carboxylamiodarone (M12) + D-glucuronate + proton in the cytosol. Carboxylamiodarone Glucuronide (M19) beta-glucuronidase, encoded by 1133853.3.2514_56.peg.
- Amiodarone Glucuronide (M16) + Water => Amiodarone + D-glucuronate + proton in the cytosol. Amiodarone Glucuronide (M16) beta-glucuronidase, encoded by 1133853.3.2514_56.peg.
- Amantadine M6 Glucuronide + Water => Oxidation Product Of M3 M6 + D-glucuronate in the cytosol. Amantadine M6 Glucuronide beta-glucuronidase, encoded by 1133853.3.2514_56.peg.
- 4-Aminobenzoylglycine Glucuronide + Water => 4-Aminobenzoylglycine + D-glucuronate in the cytosol. 4-Aminobenzoylglycine Glucuronide beta-glucuronidase, encoded by 1133853.3.2514_56.peg.
- atorvastatin-acyl-glucuronide / G2 => atorvastatin-lactone + D-glucuronate in the cytosol. atorvastatin-acyl-glucuronide / G2 beta-glucuronidase, encoded by 1133853.3.2514_56.peg.
- atorvastatin-ether-glucuronide -G1 + 2 Water => atorvastatin-acid + 2 D-glucuronate in the cytosol. atorvastatin-ether-glucuronide -G1 beta-glucuronidase, encoded by 1133853.3.2514_56.peg.
- atorvastatin-lactone-ether-glucuronide / G3 + Water => atorvastatin-lactone + D-glucuronate in the cytosol. atorvastatin-lactone-ether-glucuronide / G3 beta-glucuronidase, encoded by 1133853.3.2514_56.peg.
- Bis-(P-Hydroxy-Phenyl)-Pyridyl-2-Methane Glucuronide + Water => (Bis-(P-Hydroxyphenyl)-Pyridyl-2-Methane + D-glucuronate + proton in the cytosol. Bis-(P-Hydroxy-Phenyl)-Pyridyl-2-Methane Glucuronide beta-glucuronidase, encoded by 1133853.3.2514_56.peg.
- BILR M10 + Water => BILR 355 + D-glucuronate + proton in the cytosol. BILR M10 beta-glucuronidase, encoded by 1133853.3.2514_56.peg.
- BILR M12 + Water => BILR M7 + D-glucuronate + proton in the cytosol. BILR M12 beta-glucuronidase, encoded by 1133853.3.2514_56.peg.
- BILR M15 + Water => BILR M14 + D-glucuronate + proton in the cytosol. BILR M15 beta-glucuronidase, encoded by 1133853.3.2514_56.peg.
- BILR M16 + Water => BILR 355 + D-glucuronate + proton in the cytosol. BILR M16 beta-glucuronidase, encoded by 1133853.3.2514_56.peg.
- Bosentan Glucuronide + Water => Bosentan + D-glucuronate + proton in the cytosol. Bosentan Glucuronide beta-glucuronidase, encoded by 1133853.3.2514_56.peg.
- Benzoic Acid Glucuronide + Water => benzoate + D-glucuronate + proton in the cytosol. Benzoic Acid Glucuronide beta-glucuronidase, encoded by 1133853.3.2514_56.peg.
- Chloramphenicol [periplasm] + proton [cytosol] + Nicotinamide adenine dinucleotide phosphate - reduced [cytosol] <=> Water [cytosol] + Nicotinamide adenine dinucleotide phosphate [cytosol] + Nitrosochloramphenicol [periplasm]. Chloramphenicol Microbiota nitroreduction, periplasmatic, no gene assigned.
- S-carboxy ibuprofen glucuronide + Water => S-carboxy ibuprofen + D-glucuronate + proton in the cytosol. S-carboxy ibuprofen beta-glucuronidase, encoded by 1133853.3.2514_56.peg.
- Carbamazepine Glucuronide + Water => Carbamazepine + D-glucuronate in the cytosol. Carbamazepine Glucuronide beta-glucuronidase, encoded by 1133853.3.2514_56.peg.
- 4 proton [cytosol] + 0.5 O2 [cytosol] + Ubiquinol-8 [cytosol] => Water [cytosol] + 4 proton [periplasm] + Ubiquinone-8 [cytosol]. Cytochrome Cbb3 oxidase (Ubiquinol), periplasmatic, no gene assigned.
- CD6168 Glucuronide + Water => CD6168 + D-glucuronate + 2 proton in the cytosol. CD6168 Glucuronide beta-glucuronidase, encoded by 1133853.3.2514_56.peg.
- Chloramphenicol 3-Glucuronide + Water => Chloramphenicol + D-glucuronate in the cytosol. Chloramphenicol 3-Glucuronide beta-glucuronidase, encoded by 1133853.3.2514_56.peg.
- Carboxycelecoxib Glucuronide + Water => Carboxycelecoxib + D-glucuronate + proton in the cytosol. Carboxycelecoxib Glucuronide beta-glucuronidase, encoded by 1133853.3.2514_56.peg.
- Celecoxib Glucuronide + Water => Celecoxib + D-glucuronate in the cytosol. Celecoxib Glucuronide beta-glucuronidase, encoded by 1133853.3.2514_56.peg.
- Clopidogrel Acyl-Beta-D-Glucuronide + Water => Clopidogrel Carboxylic Acid + D-glucuronate in the cytosol. Clopidogrel Acyl-Beta-D-Glucuronide beta-glucuronidase, encoded by 1133853.3.2514_56.peg.
- cerivastatin-M1-glucuronide + Water => cerivastatin-M1 + D-glucuronate in the cytosol. cerivastatin-M1-glucuronide beta-glucuronidase, encoded by 1133853.3.2514_56.peg.
- cerivastatin-M23-glucuronide + Water => cerivastatin-M23 + D-glucuronate in the cytosol. cerivastatin-M23-glucuronide beta-glucuronidase, encoded by 1133853.3.2514_56.peg.
- Clonazepam [periplasm] + 3 proton [cytosol] + 3 Nicotinamide adenine dinucleotide phosphate - reduced [cytosol] <=> 7-Aminoclonazepam [periplasm] + 2 Water [cytosol] + 3 Nicotinamide adenine dinucleotide phosphate [cytosol]. Clonazepam Microbiota nitroreduction, periplasmatic, no gene assigned.
- Deaminated Amiodarone Glucuronide (M14) + Water => Deaminated Amiodarone (M5) + D-glucuronate in the cytosol. Deaminated Amiodarone Glucuronide (M14) beta-glucuronidase, encoded by 1133853.3.2514_56.peg.
- Diclofenac Acyl Glucuronide + Water => Diclofenac + D-glucuronate + proton in the cytosol. Diclofenac Acyl Glucuronide beta-glucuronidase, encoded by 1133853.3.2514_56.peg.
- Di-N-Desethylamiodarone Glucuronide Conjugate (DDEA_Glc) + Water => Di-N-Desethylamiodarone (DDEA) + D-glucuronate in the cytosol. Di-N-Desethylamiodarone Glucuronide Conjugate (DDEA_Glc) beta-glucuronidase, encoded by 1133853.3.2514_56.peg.
- Desmethylastemozole Glucuronide + Water => Desmethylastemizole + D-glucuronate in the cytosol. Desmethylastemozole Glucuronide beta-glucuronidase, encoded by 1133853.3.2514_56.peg.
- Digoxin 16-Glucuronide + Water => Digoxin + D-glucuronate + proton in the cytosol. Digoxin 16-Glucuronide beta-glucuronidase, encoded by 1133853.3.2514_56.peg.
- Deleobuvir Glucuronide + Water => Deleobuvir + D-glucuronate + 2 proton in the cytosol. Deleobuvir Glucuronide beta-glucuronidase, encoded by 1133853.3.2514_56.peg.
- Donepezil Metabolite M11 + Water => 6-O-Desmethyldonepezil + D-glucuronate in the cytosol. Donepezil Metabolite M11 beta-glucuronidase, encoded by 1133853.3.2514_56.peg.
- Donepezil Metabolite M12 + Water => 5-O-Desmethyl Donepezil + D-glucuronate in the cytosol. Donepezil Metabolite M12 beta-glucuronidase, encoded by 1133853.3.2514_56.peg.
- Donepezil Metabolite M13 + Water => Donepezil Metabolite M9 + D-glucuronate in the cytosol. Donepezil Metabolite M13 beta-glucuronidase, encoded by 1133853.3.2514_56.peg.
- Donepezil Metabolite M14 + Water => Donepezil Metabolite M9 + D-glucuronate in the cytosol. Donepezil Metabolite M14 beta-glucuronidase, encoded by 1133853.3.2514_56.peg.
- Etravarine Dihydroxylated Glucuronide + Water => Etravarine Dihydroxylated (M4, M5, M6) + D-glucuronate + proton in the cytosol. Etravarine Dihydroxylated Glucuronide beta-glucuronidase, encoded by 1133853.3.2514_56.peg.
- Dihydroxyvoriconazole Glucuronide + Water => Dihydroxyvoriconazole + D-glucuronate + proton in the cytosol. Dihydroxyvoriconazole Glucuronide beta-glucuronidase, encoded by 1133853.3.2514_56.peg.
- Dextrorphan O-Glucuronide + Water => Dextrorphan + D-glucuronate + proton in the cytosol. Dextrorphan O-Glucuronide beta-glucuronidase, encoded by 1133853.3.2514_56.peg.
- Efavirenz Glucuronide + Water => Efavirenz + D-glucuronate + proton in the cytosol. Efavirenz Glucuronide beta-glucuronidase, encoded by 1133853.3.2514_56.peg.
- Eltrombopag Glucuronide (M2) + Water => Eltrombopag + D-glucuronate + proton in the cytosol. Eltrombopag Glucuronide (M2) beta-glucuronidase, encoded by 1133853.3.2514_56.peg.
- Eltrombopag M4 (Glucuronide Conjugate) + Water => D-glucuronate + proton + Sb_Y (Intermediate Of M4) in the cytosol. Eltrombopag M4 (Glucuronide Conjugate) beta-glucuronidase, encoded by 1133853.3.2514_56.peg.
- 17beta-estradiol 3-glucosiduronic acid + Water => Estradiol c + D-glucuronate + proton in the cytosol. Estradiol-17-glucuronide beta-glucuronidase, encoded by 1133853.3.2514_56.peg.
- 16-Glucuronide-estriol + Water => Estriol c + D-glucuronate + proton in the cytosol. Estriol-16-glucuronide beta-glucuronidase, encoded by 1133853.3.2514_56.peg.
- estrone 3-glucosiduronic acid + Water => Estrone cytosol + D-glucuronate + proton in the cytosol. Estrone-3-glucuronide beta-glucuronidase, encoded by 1133853.3.2514_56.peg.
- Ezetimibe Glucuronide + Water => Ezetimibe + D-glucuronate in the cytosol. Ezetimibe Glucuronide beta-glucuronidase, encoded by 1133853.3.2514_56.peg.
- 5-Fluorocytosine + Water + proton => 5-Fluorouracil + Ammonium in the cytosol. Cytosine Deaminase (5-Fluorocytosine), encoded by 1133853.3.4185.peg.
- 5-Fluorocytosine + Water + proton => 5-Fluorouracil + Ammonium in the periplasm. Cytosine Deaminase (5-Fluorocytosine), periplasmatic, no gene assigned.
- fluvstatin-glucuronide + Water => fluvastatin + D-glucuronate in the cytosol. fluvstatin-glucuronide beta-glucuronidase, encoded by 1133853.3.2514_56.peg.
- des-isopropyl-dihydro-fluvastatin-tetranor-glucuronide + Water => des-isopropyl-dihydro-fluvastatin-tetranor + D-glucuronate in the cytosol. des-isopropyl-dihydro-fluvastatin-tetranor-glucuronide beta-glucuronidase, encoded by 1133853.3.2514_56.peg.
- Galantamine Glucuronide + Water => D-glucuronate + Galantamine in the cytosol. Galantamine Glucuronide beta-glucuronidase, encoded by 1133853.3.2514_56.peg.
- Gemfibrozil 1-O-Beta-Glucuronide + Water => D-glucuronate + Gemfibrozil + proton in the cytosol. Gemfibrozil 1-O-Beta-Glucuronide beta-glucuronidase, encoded by 1133853.3.2514_56.peg.
- M3 Glucuronide + Water => D-glucuronate + Gemfibrozil M3 (Benzoic Acid Metabolite) + proton in the cytosol. M3 Glucuronide beta-glucuronidase, encoded by 1133853.3.2514_56.peg.
- M2 Glucuronide + Water => D-glucuronate + Gemfibrozil M2 (Benzyl Alcohol Metabolite) + proton in the cytosol. M2 Glucuronide beta-glucuronidase, encoded by 1133853.3.2514_56.peg.
- M1 Glucuronide + Water => D-glucuronate + Gemfibrozil M1 (4-Ring Hydroxylated Metabolite) + proton in the cytosol. M1 Glucuronide beta-glucuronidase, encoded by 1133853.3.2514_56.peg.
- glucuronide-thiomethyl-acetaminophen conjugate + Water => D-glucuronate + thiomethyl-conjugate-acetaminophen in the cytosol. glucuronide-thiomethyl-acetaminophen conjugate beta-glucuronidase, encoded by 1133853.3.2514_56.peg.
- ATP [cytosol] + Water [cytosol] + potassium [periplasm] => ADP [cytosol] + proton [periplasm] + potassium [cytosol] + hydrogenphosphate [cytosol]. H+/K+ Gastric/Non-Gastric P-ATPase And ABC ATPase, periplasmatic (EC 3.6.3.10, 3.6.3.12), no gene assigned.
- Water + Hesperetin 3,7-Diglucuronide => D-glucuronate + Hesperetin 7-O-Glucuronide (Aglycone Of Hesperidin) in the cytosol. Hesperetin 3 7-Diglucuronide beta-glucuronidase, encoded by 1133853.3.2514_56.peg.
- Water + Hesperetin 7-O-Glucuronide (Aglycone Of Hesperidin) => D-glucuronate + Hesperetin in the cytosol. Hesperetin 7-O-Glucuronide (Aglycone Of Hesperidin) beta-glucuronidase, encoded by 1133853.3.2514_56.peg.
- Water + Hesperetin 3,7-Diglucuronide => D-glucuronate + Hesperetin 3-O-Glucuronide (Aglycone Of Hesperidin) in the cytosol. Hesperetin 3 7-Diglucuronide beta-glucuronidase, encoded by 1133853.3.2514_56.peg.
- Water + Hesperetin 3-O-Glucuronide (Aglycone Of Hesperidin) => D-glucuronate + Hesperetin in the cytosol. Hesperetin 3-O-Glucuronide (Aglycone Of Hesperidin) beta-glucuronidase, encoded by 1133853.3.2514_56.peg.
- Water + Hesperetin 3-O-Glucuronide 7-Sulfate => D-glucuronate + proton + Hesperetin 7-O-Sulfate in the cytosol. Hesperetin 3-O-Glucuronide 7-Sulfate beta-glucuronidase, encoded by 1133853.3.2514_56.peg.
- Water + Hesperetin 7-O-Glucuronide 3-Sulfate => D-glucuronate + proton + Hesperetin 3-O-Sulfate in the cytosol. Hesperetin 7-O-Glucuronide 3-Sulfate beta-glucuronidase, encoded by 1133853.3.2514_56.peg.
- Water + ibuprofen acyl glucuronide => D-glucuronate + proton + ibuprofen-S in the cytosol. ibuprofen acyl glucuronide beta-glucuronidase, encoded by 1133853.3.2514_56.peg.
- Water + Indomethacin Glucuronide => D-glucuronate + proton + Indomethacin in the cytosol. Indomethacin Glucuronide beta-glucuronidase, encoded by 1133853.3.2514_56.peg.
- Water + Indanyl Glucuronide M1 => D-glucuronate + proton + Indinavir in the cytosol. Indanyl Glucuronide M1 beta-glucuronidase, encoded by 1133853.3.2514_56.peg.
- Acetyl-CoA + Isoniazid <=> N-Acetylisoniazid + Coenzyme A in the cytosol. 5-aminosalicylic acid acetylation, encoded by 1133853.3.2723_48.peg.
- Water + Isosorbide 5-Mononitrate 2-Beta-D-Glucuronide => D-glucuronate + Isosorbide 5-Mononitrate in the cytosol. Isosorbide 5-Mononitrate 2-Beta-D-Glucuronide beta-glucuronidase, encoded by 1133853.3.2514_56.peg.
- Water + Ketoprofen Glucuronide => D-glucuronate + proton + Ketoprofen (2-(3-Benzoylphenyl)Propionic Acid) in the cytosol. Ketoprofen Glucuronide beta-glucuronidase, encoded by 1133853.3.2514_56.peg.
- Water + Losartan-N1-glucuronide => D-glucuronate + proton + Losartan in the cytosol. Losartan-N1-glucuronide beta-glucuronidase, encoded by 1133853.3.2514_56.peg.
- Water + Losartan-M4 (glucuronide derivative) => D-glucuronate + proton + Losartan-E3174/ losartan-M6 in the cytosol. Losartan-M4 (glucuronide derivative) beta-glucuronidase, encoded by 1133853.3.2514_56.peg.
- Water + Losartan-N2-glucuronide / Losartan-M7 => D-glucuronate + proton + Losartan in the cytosol. Losartan-N2-glucuronide / Losartan-M7 beta-glucuronidase, encoded by 1133853.3.2514_56.peg.
- Water + Midazolam-Glucuronide => D-glucuronate + proton + Midazolam in the cytosol. Midazolam-glucuronide beta-glucuronidase, encoded by 1133853.3.2514_56.peg.
- Water + Midazolam Glucuronide => D-glucuronate + Midazolam in the cytosol. Midazolam Glucuronide beta-glucuronidase, encoded by 1133853.3.2514_56.peg.
- Water + Misonidazole Glucuronide => D-glucuronate + Misonidazole in the cytosol. Misonidazole Glucuronide beta-glucuronidase, encoded by 1133853.3.2514_56.peg.
- Water + Morphine 3-Glucuronide => D-glucuronate + proton + Morphine in the cytosol. Morphine 3-Glucuronide beta-glucuronidase, encoded by 1133853.3.2514_56.peg.
- Water + Morphine 6-Glucuronide => D-glucuronate + proton + Morphine in the cytosol. Morphine 6-Glucuronide beta-glucuronidase, encoded by 1133853.3.2514_56.peg.
- Water + Metronidazole Beta-D-Glucuronide => D-glucuronate + Metronidazole in the cytosol. Metronidazole Beta-D-Glucuronide beta-glucuronidase, encoded by 1133853.3.2514_56.peg.
- Water + Nisoldipine (M5) Glucuronide => D-glucuronate + proton + Nisoldipine (M5) in the cytosol. Nisoldipine (M5) Glucuronide beta-glucuronidase, encoded by 1133853.3.2514_56.peg.
- Water + proton + Norverapamil Glucuronide => D-glucuronate + Norverapamil in the cytosol. Norverapamil Glucuronide beta-glucuronidase, encoded by 1133853.3.2514_56.peg.
- Norverapamil [cytosol] => Norverapamil [periplasm]. beta-glucuronidase reaction product export Norverapamil, periplasmatic, no gene assigned.
- 3 proton [periplasm] + 3 Nicotinamide adenine dinucleotide phosphate - reduced [cytosol] + Nitrazepam, Benzalin, Neozepam [periplasm] <=> 7-Amino Nitrozepam [periplasm] + 2 Water [periplasm] + 3 Nicotinamide adenine dinucleotide phosphate [cytosol]. Nitrazepam Microbiota nitroreduction, periplasmatic, no gene assigned.
- N-Hydroxylated Phenacetin Glucuronide + Water => N-Hydroxylated Phenacetin + D-glucuronate in the cytosol. N-Hydroxylated Phenacetin Glucuronide beta-glucuronidase, encoded by 1133853.3.2514_56.peg.
- Water + O-Desmethylepigalantamine Glucuronide => D-glucuronate + O-Desmethylepigalantamine in the cytosol. O-Desmethylepigalantamine Glucuronide beta-glucuronidase, encoded by 1133853.3.2514_56.peg.
- Water + O-Desmethylgalantamine Glucuronide => D-glucuronate + O-Desmethylgalantamine in the cytosol. O-Desmethylgalantamine Glucuronide beta-glucuronidase, encoded by 1133853.3.2514_56.peg.
- Water + Etravarine Monohydroxylated Glucuronide (M7) => D-glucuronate + proton + Etravarine Monohydroxylated (M1, M2, M3) in the cytosol. Etravarine Monohydroxylated Glucuronide (M7) beta-glucuronidase, encoded by 1133853.3.2514_56.peg.
- Water + Phenobarbital O-Glucuronide => D-glucuronate + P-Hydroxyphenobarbital in the cytosol. Phenobarbital O-Glucuronide beta-glucuronidase, encoded by 1133853.3.2514_56.peg.
- Water + 3-(3-Hydroxyphenyl)Propionate Glucuronide => D-glucuronate + p-hydroxyphenylpropionic acid in the cytosol. 3-(3-Hydroxyphenyl)Propionate Glucuronide beta-glucuronidase, encoded by 1133853.3.2514_56.peg.
- Water + Phenacetin Glucuronide => N-Hydroxylated Phenacetin + D-glucuronate in the cytosol. Phenacetin Glucuronide beta-glucuronidase, encoded by 1133853.3.2514_56.peg.
- Water + Probenecid Acyl Beta-D-Glucuronide => D-glucuronate + proton + Probenecid in the cytosol. Probenecid Acyl Beta-D-Glucuronide beta-glucuronidase, encoded by 1133853.3.2514_56.peg.
- Water + Prontosil Glucuronide => D-glucuronate + Prontosil in the cytosol. Prontosil Glucuronide beta-glucuronidase, encoded by 1133853.3.2514_56.peg.
- Water + Propranolol Glucuronide => D-glucuronate + Propranolol in the cytosol. Propranolol Glucuronide beta-glucuronidase, encoded by 1133853.3.2514_56.peg.
- Water + Paroxetine Mii Glucuronide => D-glucuronate + proton + Paroxetine Mii in the cytosol. Paroxetine Mii Glucuronide beta-glucuronidase, encoded by 1133853.3.2514_56.peg.
- Water + Paroxetine Mi Glucuronide => D-glucuronate + proton + Paroxetine Mi in the cytosol. Paroxetine Mi Glucuronide beta-glucuronidase, encoded by 1133853.3.2514_56.peg.
- 2 Water + pitavastatin-glucuronide => 2 D-glucuronate + 2 proton + pitavastatin in the cytosol. pitavastatin-glucuronide beta-glucuronidase, encoded by 1133853.3.2514_56.peg.
- Water + pravastatin glucuronide => D-glucuronate + pravastatin in the cytosol. pravastatin glucuronide beta-glucuronidase, encoded by 1133853.3.2514_56.peg.
- Water + Lactam N-Glucuronide Of R406 => D-glucuronate + proton + R406 in the cytosol. Lactam N-Glucuronide Of R406 beta-glucuronidase, encoded by 1133853.3.2514_56.peg.
- Water + Glucuronide R529 => D-glucuronate + proton + R529 in the cytosol. Glucuronide R529 beta-glucuronidase, encoded by 1133853.3.2514_56.peg.
- Water + regorafenib-N-ß-glucuronide => D-glucuronate + proton + Regorafenib in the cytosol. Regorafenib-glucuronide beta-glucuronidase, encoded by 1133853.3.2514_56.peg.
- Water + Repaglinide Acyl-Beta-D-Glucuronide => D-glucuronate + proton + Repaglinide in the cytosol. Repaglinide Acyl-Beta-D-Glucuronide beta-glucuronidase, encoded by 1133853.3.2514_56.peg.
- Water + SKF 104557 Carbamyl Glucuronide => Carbon dioxide + D-glucuronate + proton + SKF 104557 (N-Despropyl Ropinirole) in the cytosol. SKF 104557 Carbamyl Glucuronide beta-glucuronidase, encoded by 1133853.3.2514_56.peg.
- Water + SKF 96990 Glucuronide => D-glucuronate + SKF 96990 in the cytosol. SKF 96990 Glucuronide beta-glucuronidase, encoded by 1133853.3.2514_56.peg.
- Water + SKF 89124 Glucuronide => D-glucuronate + Hydroxy Ropinirole in the cytosol. SKF 89124 Glucuronide beta-glucuronidase, encoded by 1133853.3.2514_56.peg.
- 2 Water + rosuvastatin-glucuronide => 2 D-glucuronate + 2 proton + rosuvastatin in the cytosol. rosuvastatin-glucuronide beta-glucuronidase, encoded by 1133853.3.2514_56.peg.
- R-6-Hydroxywarfarin Glucuronate + Water => R-6-Hydroxywarfarin + D-glucuronate + 2 proton in the cytosol. R-6-Hydroxywarfarin Glucuronate beta-glucuronidase, encoded by 1133853.3.2514_56.peg.
- R-7-Hydroxy Warfarin Glucuronate + Water => R-7-Hydroxywarfarin + D-glucuronate + 2 proton in the cytosol. R-7-Hydroxy Warfarin Glucuronate beta-glucuronidase, encoded by 1133853.3.2514_56.peg.
- R-8-Hydroxywarfarin Glucuronate + Water => R-8-Hydroxywarfarin + D-glucuronate + 2 proton in the cytosol. R-8-Hydroxywarfarin Glucuronate beta-glucuronidase, encoded by 1133853.3.2514_56.peg.
- Water + SCH 488128 => Ezetimibe + D-glucuronate in the cytosol. SCH 488128 beta-glucuronidase, encoded by 1133853.3.2514_56.peg.
- Water + SCH 57871 Glucuronide => D-glucuronate + SCH 57871 in the cytosol. SCH 57871 Glucuronide beta-glucuronidase, encoded by 1133853.3.2514_56.peg.
- 2-Demethylmenaquinol 8 [cytosol] + selenate [periplasm] => 2-Demethylmenaquinone 8 [cytosol] + Water [periplasm] + selenite [periplasm]. Selenate reductase (2-demethylmenaquinone), periplasmatic, no gene assigned.
- Menaquinol 8 [cytosol] + selenate [periplasm] => Water [periplasm] + Menaquinone 8 [cytosol] + selenite [periplasm]. Selenate reductase (Menaquinol), periplasmatic, no gene assigned.
- Water + Nw 1689 Acyl Glucuronide => D-glucuronate + proton + Nw 1689 (N-Dealkylated Safinamide) in the cytosol. Nw 1689 Acyl Glucuronide beta-glucuronidase, encoded by 1133853.3.2514_56.peg.
- Water + Sulfathiazole Glucuronide => D-glucuronate + Sulfathiazole in the cytosol. Sulfathiazole Glucuronide beta-glucuronidase, encoded by 1133853.3.2514_56.peg.
- Water + simvastatin-acyl-glucuronide => D-glucuronate + proton + simvastatin dihydroxy acid form in the cytosol. simvastatin-acyl-glucuronide beta-glucuronidase, encoded by 1133853.3.2514_56.peg.
- Water + 2-Sulfamoylacetylphenol Glucuronide => D-glucuronate + proton + 2-Sulfamoylacetylphenol in the cytosol. 2-Sulfamoylacetylphenol Glucuronide beta-glucuronidase, encoded by 1133853.3.2514_56.peg.
- Water + SN38 glucuronide => D-glucuronate + proton + SN-38 in the cytosol. SN38 glucuronide beta-glucuronidase, encoded by 1133853.3.2514_56.peg.
- Water + Sulfinpyrazone Glucuronide => D-glucuronate + Sulfinpyrazone in the cytosol. Sulfinpyrazone Glucuronide beta-glucuronidase, encoded by 1133853.3.2514_56.peg.
- Water + Sulfinpyrazone Sulfone Glucuronide => D-glucuronate + Sulfinpyrazone Sulfone in the cytosol. Sulfinpyrazone Sulfone Glucuronide beta-glucuronidase, encoded by 1133853.3.2514_56.peg.
- Water + Sitagliptin M3 (Ether Glucuronide Conjugate Of A Hydroxylated Derivative) => D-glucuronate + Sitagliptin in the cytosol. Sitagliptin M3 (Ether Glucuronide Conjugate Of A Hydroxylated Derivative) beta-glucuronidase, encoded by 1133853.3.2514_56.peg.
- Water + proton + Sitagliptin M4 (N-Carbomyl Glucuronide Conjugate) => Carbon dioxide + D-glucuronate + Sitagliptin in the cytosol. Sitagliptin M4 (N-Carbomyl Glucuronide Conjugate) beta-glucuronidase, encoded by 1133853.3.2514_56.peg.
- S-4-Hydroxywarfarin Glucuronate + Water => S-4-Hydroxywarfarin + D-glucuronate + 2 proton in the cytosol. S-4-Hydroxywarfarin Glucuronate beta-glucuronidase, encoded by 1133853.3.2514_56.peg.
- S-6-Hydroxywarfarin Glucuronate + Water => S-6-Hydroxywarfarin + D-glucuronate + 2 proton in the cytosol. S-6-Hydroxywarfarin Glucuronate beta-glucuronidase, encoded by 1133853.3.2514_56.peg.
- Water + N-(2-Methyl-3-Chlorophenyl)-Anthranilic Acid => D-glucuronate + proton + Tolfenamic Acid in the cytosol. N-(2-Methyl-3-Chlorophenyl)-Anthranilic Acid beta-glucuronidase, encoded by 1133853.3.2514_56.peg.
- Water + Troglitazone Glucuronide => D-glucuronate + Troglitazone in the cytosol. Troglitazone Glucuronide beta-glucuronidase, encoded by 1133853.3.2514_56.peg.
- 2 proton [periplasm] + Nicotinamide adenine dinucleotide - reduced [cytosol] + Nicotinamide adenine dinucleotide phosphate [cytosol] => 2 proton [cytosol] + Nicotinamide adenine dinucleotide [cytosol] + Nicotinamide adenine dinucleotide phosphate - reduced [cytosol]. NAD(P) transhydrogenase, periplasmatic (EC 1.6.1.1), no gene assigned.
- Water + N-(2-Hydroxymethyl-3-Chlorophenyl)-Anthranilic Acid => D-glucuronate + proton + Tolfenamic Acid 2 in the cytosol. N-(2-Hydroxymethyl-3-Chlorophenyl)-Anthranilic Acid beta-glucuronidase, encoded by 1133853.3.2514_56.peg.
- Water + N-(2-Hydroxymethyl-3-Chloro-4-Hydroxyphenyl)-Anthranilic Acid => D-glucuronate + proton + Tolfenamic Acid 2A in the cytosol. N-(2-Hydroxymethyl-3-Chloro-4-Hydroxyphenyl)-Anthranilic Acid beta-glucuronidase, encoded by 1133853.3.2514_56.peg.
- Water + N-(2-Formyl-3-Chlorophenyl) Anthranilic Acid => D-glucuronate + proton + Tolfenamic Acid 3 in the cytosol. N-(2-Formyl-3-Chlorophenyl) Anthranilic Acid beta-glucuronidase, encoded by 1133853.3.2514_56.peg.
- Water + Tolfenamic Acid M4A => D-glucuronate + proton + Tolfenamic Acid 1A in the cytosol. Tolfenamic Acid M4A beta-glucuronidase, encoded by 1133853.3.2514_56.peg.
- Water + N-(2-Methyl-3- Chloro-4-Hydroxyphenyl)-Anthranilic Acid => D-glucuronate + proton + Tolfenamic Acid 1A in the cytosol. N-(2-Methyl-3- Chloro-4-Hydroxyphenyl)-Anthranilic Acid beta-glucuronidase, encoded by 1133853.3.2514_56.peg.
- Water + Tolfenamic Acid M5A => D-glucuronate + Tolfenamic Acid 1B in the cytosol. Tolfenamic Acid M5A beta-glucuronidase, encoded by 1133853.3.2514_56.peg.
- Water + Tolfenamic Acid M5B => D-glucuronate + N-(2-Methyl-3-Chloro-5-Hydroxyphenyl)-Anthranilic Acid in the cytosol. Tolfenamic Acid M5B beta-glucuronidase, encoded by 1133853.3.2514_56.peg.
- Water + N-(2-Methyl-3-Chloro-5-Hydroxyphenyl)-Anthranilic Acid => D-glucuronate + proton + Tolfenamic Acid 1B in the cytosol. N-(2-Methyl-3-Chloro-5-Hydroxyphenyl)-Anthranilic Acid beta-glucuronidase, encoded by 1133853.3.2514_56.peg.
- Water + N-(2-Carboxy-3-Chlorophenyl)-Anthranilic Acid => D-glucuronate + proton + Tolfenamic Acid 4 in the cytosol. N-(2-Carboxy-3-Chlorophenyl)-Anthranilic Acid beta-glucuronidase, encoded by 1133853.3.2514_56.peg.
- Water + N-(2-Methyl-3-Chloro-4-Metoxyphenyl)-Anthranilic Acid => D-glucuronate + proton + Tolfenamic Acid 1X in the cytosol. N-(2-Methyl-3-Chloro-4-Metoxyphenyl)-Anthranilic Acid beta-glucuronidase, encoded by 1133853.3.2514_56.peg.
- Water + Telmisartan Glucuronide => D-glucuronate + proton + Telmisartan in the cytosol. Telmisartan Glucuronide beta-glucuronidase, encoded by 1133853.3.2514_56.peg.
- Water + Tolcapone N-Acetyl Amino Glucuronide => D-glucuronate + Tolcapone N-Acetyl Amino Metabolite in the cytosol. Tolcapone N-Acetyl Amino Glucuronide beta-glucuronidase, encoded by 1133853.3.2514_56.peg.
- Water + Tolcapone Amine Glucuronide => D-glucuronate + Tolcapone Amine Derivative in the cytosol. Tolcapone Amine Glucuronide beta-glucuronidase, encoded by 1133853.3.2514_56.peg.
- Water + Tolcapone 3-Beta-D-Glucuronide => D-glucuronate + Tolcapone in the cytosol. Tolcapone 3-Beta-D-Glucuronide beta-glucuronidase, encoded by 1133853.3.2514_56.peg.
- Water + Tempol 1-O-Glucuronide And 4-O-Glucoside => D-glucuronate + proton + Tempol 4-O-Glucoside in the cytosol. Tempol 1-O-Glucuronide And 4-O-Glucoside beta-glucuronidase, encoded by 1133853.3.2514_56.peg.
- Water + Tempol 4-O-Glucuronide => D-glucuronate + proton + Tempol Hydroxylamine in the cytosol. Tempol 4-O-Glucuronide beta-glucuronidase, encoded by 1133853.3.2514_56.peg.
- Water + thiomethyl-sulphoxide-acetaminophen-glucuronide => D-glucuronate + thiomethyl-sulphoxide-conjugate-acetaminophen in the cytosol. thiomethyl-sulphoxide-acetaminophen-glucuronide beta-glucuronidase, encoded by 1133853.3.2514_56.peg.
- 2 S-Adenosyl-L-homocysteine + Eltrombopag M3 (Glucuronide Conjugate) + 4 proton + 2 Nicotinamide adenine dinucleotide - reduced => 2 S-Adenosyl-L-methionine + D-glucuronate + 2 Nicotinamide adenine dinucleotide + Sb-611855 (Intermediate Of M3) in the cytosol. Eltrombopag M3 (Glucuronide Conjugate) beta-glucuronidase, encoded by 1133853.3.2514_56.peg.
- S-Adenosyl-L-methionine + glucuronide-conjugate of 3-methoxy-acetaminophen + Water => 3-methoxy-acetaminophen + S-Adenosyl-L-homocysteine + D-glucuronate + proton in the cytosol. glucuronide-conjugate of 3-methoxy-acetaminophen beta-glucuronidase, encoded by 1133853.3.2514_56.peg.